5'-deoxyadenosine degradation I in Hyphomicrobium nitrativorans
Subsystem of Hyphomicrobium-nitrativorans (paromita98/RECONSTRUCTION-OF-GENOME-SCALE-METABOLIC-MODEL), a genome-scale metabolic model of Hyphomicrobium nitrativorans. It holds 5 reactions and 2 genes.

1. S-methyl-5'-thioadenosine:phosphate S-methyl-5-thio-alpha-D-ribosyl-transferase (rxn01022_c0), EC 2.4.2.28
   Phosphate + 5-Methylthioadenosine <=> Adenine + methylthioribose-1-phosphate  (cytosol)

2. 5-Methylthio-5-deoxy-D-ribose-1-phosphate ketol-isomerase (rxn03057_c0), EC 5.3.1.23
   methylthioribose-1-phosphate <=> methylthioribulose-1-phosphate  (cytosol)
   Genes: NC_022997_1_3617115_3616018

3. 5-deoxyadenosine phosphorylase (rxn39250_c0), EC 2.4.2.28
   Phosphate + 5'-Deoxyadenosine => Adenine + 5-Deoxyribose-1-phosphate  (cytosol)

4. S-methyl-5-thioribose-1-phosphate isomerase (rxn39251_c0), EC 5.3.1.23
   5-Deoxyribose-1-phosphate <=> 5-deoxy-D-ribulose-1-phosphate-c0  (cytosol)
   Genes: NC_022997_1_3617115_3616018

5. 5-deoxyribulose-1-phosphate aldolase (rxn39252_c0), EC 4.1.2.62
   5-deoxy-D-ribulose-1-phosphate-c0 <=> Acetaldehyde + Glycerone-phosphate  (cytosol)
   Genes: NC_022997_1_3615973_3615341